JX_bin_6_pep (JianfengLiu1/Biohydrogen_GEMs_iMeta): Nucleotide Metabolism
Organism: an organism or community that the file does not name
36 reactions and 7 genes.
The model file names no subsystems; reactions are grouped by the subsystem or pathway that their identifiers have in BiGG, VMH, KEGG or MetaCyc, so a group may be only a fragment of its pathway.

- AMP + Inorganic triphosphate <=> ADP + Diphosphate in the cytosol. Adenylate kinase (Inorganic triphosphate) (EC 2.7.4.3), encoded by JX_bin_6_GM000981.
- AMP + Inorganic triphosphate <=> ADP + Diphosphate in the cytosol. Adenylate kinase (Inorganic triphosphate), encoded by JX_bin_6_GM000981.
- Cytidine + DTTP <=> CMP + DTDP + H+ in the cytosol. DTTP cytidine 5'-phosphotransferase, encoded by JX_bin_6_GM000693.
- DTTP + NAD+ <=> DTDP + NADP+ + H+ in the cytosol. NAD kinase dTTP, no gene assigned.
- CMP + H2O + H+ => Ammonium + UMP in the cytosol. CMP deaminase (EC 3.5.4.12), encoded by JX_bin_6_GM000798.
- ATP + Ammonium + UTP => ADP + CTP + 2 H+ + Phosphate in the cytosol. CTP synthase  NH3 (EC 6.3.4.2), encoded by JX_bin_6_GM000742.
- ATP + Cytidine => ADP + CMP + H+ in the cytosol. Cytidine kinase (ATP), encoded by JX_bin_6_GM000693.
- Cytidine + GTP => CMP + GDP + H+ in the cytosol. Cytidine kinase (GTP), encoded by JX_bin_6_GM000693.
- Cytidine + DGTP <=> CMP + DGDP + H+ in the cytosol. Cytidylate kinase (dCMP,dGTP), encoded by JX_bin_6_GM000693.
- Cytidine + DATP => CMP + DADP + H+ in the cytosol. DATP cytidine 5'-phosphotransferase, encoded by JX_bin_6_GM000693.
- DATP + Uridine => DADP + UMP + H+ in the cytosol. DATP uridine 5'-phosphotransferase, encoded by JX_bin_6_GM000693.
- Cytidine + DCTP => CMP + DCDP + H+ in the cytosol. DCTP cytidine 5'-phosphotransferase, encoded by JX_bin_6_GM000693.
- DGTP + Uridine => DGDP + UMP + H+ in the cytosol. DGTP uridine 5'-phosphotransferase, encoded by JX_bin_6_GM000693.
- DTTP + Uridine => DTDP + UMP + H+ in the cytosol. DTTP uridine 5'-phosphotransferase, encoded by JX_bin_6_GM000693.
- Cytidine + DUTP => CMP + DUDP + H+ in the cytosol. DUTP cytidine 5'-phosphotransferase, encoded by JX_bin_6_GM000693.
- Deoxyuridine + Phosphate <=> 2-Deoxy-D-ribose 1-phosphate + Uracil in the cytosol. Deoxyuridine phosphorylase, encoded by JX_bin_6_GM000195 or JX_bin_6_GM001066.
- Deoxyadenosine + Phosphate <=> 2-Deoxy-D-ribose 1-phosphate + Adenine in the cytosol. Purine-nucleoside phosphorylase (Deoxyadenosine), encoded by JX_bin_6_GM000195.
- Deoxyguanosine + Phosphate <=> 2-Deoxy-D-ribose 1-phosphate + Guanine in the cytosol. Purine-nucleoside phosphorylase (Deoxyguanosine), encoded by JX_bin_6_GM000195.
- Deoxyinosine + Phosphate <=> 2-Deoxy-D-ribose 1-phosphate + Hypoxanthine in the cytosol. Purine-nucleoside phosphorylase (Deoxyinosine), encoded by JX_bin_6_GM000195.
- Inosine + Phosphate <=> Hypoxanthine + Alpha-D-Ribose 1-phosphate in the cytosol. Purine-nucleoside phosphorylase (Inosine), encoded by JX_bin_6_GM000195.
- Adenosine + Phosphate <=> Adenine + Alpha-D-Ribose 1-phosphate in the cytosol. Purine-nucleoside phosphorylase (Adenosine), encoded by JX_bin_6_GM000195.
- Phosphate + Xanthosine <=> Alpha-D-Ribose 1-phosphate + Xanthine in the cytosol. Purine-nucleoside phosphorylase (Xanthosine), encoded by JX_bin_6_GM000195.
- Cytidine + Phosphate <=> Cytosine + Alpha-D-Ribose 1-phosphate in the cytosol. Pyrimidine-nucleoside phosphorylase (cytosine), encoded by JX_bin_6_GM001066.
- DUTP + Uridine => DUDP + UMP + H+ in the cytosol. DUTP uridine 5'-phosphotransferase, encoded by JX_bin_6_GM000693.
- ATP + L-Glutamate + TRNA (Glu) => AMP + L-Glutamyl-tRNA(Glu) + Diphosphate in the cytosol. Glutamyl-tRNA synthetase, encoded by JX_bin_6_GM000142.
- Guanosine + Phosphate => Guanine + Alpha-D-Ribose 1-phosphate in the cytosol. Purine-nucleoside phosphorylase (Guanosine), encoded by JX_bin_6_GM000195.
- Phosphate + Uridine => Alpha-D-Ribose 1-phosphate + Uracil in the cytosol. Pyrimidine-nucleoside phosphorylase (uracil), encoded by JX_bin_6_GM001066.
- ATP + Thymidine => ADP + DTMP + H+ in the cytosol. Thymidine kinase (ATP:thymidine), no gene assigned.
- Cytidine + UTP => CMP + UDP + H+ in the cytosol. UTP cytidine 5'-phosphotransferase, encoded by JX_bin_6_GM000693.
- DCTP + Uridine => DCDP + UMP + H+ in the cytosol. DCTP uridine 5'-phosphotransferase, encoded by JX_bin_6_GM000693.
- Uridine + UTP => UDP + UMP + H+ in the cytosol. UTP uridine 5'-phosphotransferase, encoded by JX_bin_6_GM000693.
- ATP + Uridine => ADP + UMP + H+ in the cytosol. Uridine kinase (ATP:Uridine), encoded by JX_bin_6_GM000693.
- GTP + Uridine => GDP + UMP + H+ in the cytosol. Uridine kinase (GTP:Uridine), encoded by JX_bin_6_GM000693.
- ITP + Uridine => IDP + UMP + H+ in the cytosol. Uridine kinase (ITP:Uridine), encoded by JX_bin_6_GM000693.
- L-Aspartate + Carbamoyl phosphate => N-Carbamoyl-L-aspartate + 2 H+ + Phosphate in the cytosol. Aspartate carbamoyltransferase, no gene assigned.
- (S)-Dihydroorotate + NAD+ => H+ + NADH + Orotate in the cytosol. Dihydoorotic acid dehydrogenase NAD, no gene assigned.

Genes: JX_bin_6_GM000981, JX_bin_6_GM000693, JX_bin_6_GM000798, JX_bin_6_GM000742, JX_bin_6_GM000195, JX_bin_6_GM001066, JX_bin_6_GM000142